A KEGG organism pathway
Organism: Campylobacter jejuni subsp. jejuni 00-2426 (Prokaryotes > Bacteria > Campylobacterota > Campylobacter)
The steps and any description are KEGG's general ones. This genome's genes are matched to them by orthology.

## Reaction sequence 1
(1) UDP-N-acetyl-alpha-D-glucosamine => UDP-2-acetamido-2,6-dideoxy-beta-L-arabino-hexos-4-ulose. UDP-N-acetyl-alpha-D-glucosamine <=> UDP-2-acetamido-2,6-dideoxy-beta-L-arabino-hexos-4-ulose + H2O (R09697, EC 4.2.1.115). Catalysed by UDP-N-acetylglucosamine 4,6-dehydratase: N564_01311.
(2) UDP-2-acetamido-2,6-dideoxy-beta-L-arabino-hexos-4-ulose => UDP-4-amino-4,6-dideoxy-N-acetyl-beta-L-altrosamine. UDP-4-amino-4,6-dideoxy-N-acetyl-beta-L-altrosamine + 2-Oxoglutarate <=> UDP-2-acetamido-2,6-dideoxy-beta-L-arabino-hexos-4-ulose + L-Glutamate (R09825, EC 2.6.1.92). Catalysed by UDP-4-amino-4,6-dideoxy-L-N-acetyl-beta-L-altrosamine transaminase: N564_01312.
(3) UDP-4-amino-4,6-dideoxy-N-acetyl-beta-L-altrosamine => UDP-2,4-bis(acetamido)-2,4,6-trideoxy-beta-L-altropyranose. UDP-4-amino-4,6-dideoxy-N-acetyl-beta-L-altrosamine + Acetyl-CoA <=> UDP-2,4-bis(acetamido)-2,4,6-trideoxy-beta-L-altropyranose + CoA (R09842, EC 2.3.1.202). Catalysed by UDP-4-amino-4,6-dideoxy-N-acetyl-beta-L-altrosamine N-acetyltransferase: N564_01331.
(4) UDP-2,4-bis(acetamido)-2,4,6-trideoxy-beta-L-altropyranose => 2,4-Bis(acetamido)-2,4,6-trideoxy-beta-L-altropyranose. UDP-2,4-bis(acetamido)-2,4,6-trideoxy-beta-L-altropyranose + H2O <=> 2,4-Bis(acetamido)-2,4,6-trideoxy-beta-L-altropyranose + UDP (R09834, EC 3.6.1.57). Catalysed by UDP-2,4-diacetamido-2,4,6-trideoxy-beta-L-altropyranose hydrolase: N564_01330.
(5) 2,4-Bis(acetamido)-2,4,6-trideoxy-beta-L-altropyranose => Pseudaminic acid. 2,4-Bis(acetamido)-2,4,6-trideoxy-beta-L-altropyranose + Phosphoenolpyruvate + H2O <=> Pseudaminic acid + Orthophosphate (R09841, EC 2.5.1.97). Catalysed by pseudaminic acid synthase: N564_01335.
(6) Pseudaminic acid => CMP-pseudaminic acid. Pseudaminic acid + CTP <=> CMP-pseudaminic acid + Diphosphate (R09843, EC 2.7.7.81). Catalysed by pseudaminic acid cytidylyltransferase: N564_01329.

## Reaction sequence 2
(1) UDP-N-acetyl-alpha-D-glucosamine => N-Acetyl-D-mannosamine. UDP-N-acetyl-alpha-D-glucosamine + H2O <=> N-Acetyl-D-mannosamine + UDP (R00414, EC 3.2.1.183). Catalysed by UDP-N-acetylglucosamine 2-epimerase (hydrolysing): N564_01108.
(2) N-Acetyl-D-mannosamine => N-Acetylneuraminate. N-Acetylneuraminate + Orthophosphate <=> N-Acetyl-D-mannosamine + Phosphoenolpyruvate + H2O (R01804, EC 2.5.1.56). Catalysed by N-acetylneuraminate synthase: N564_01107.
(3) N-Acetylneuraminate <=> CMP-N-acetylneuraminate. CTP + N-Acetylneuraminate <=> Diphosphate + CMP-N-acetylneuraminate (R01117, EC 2.7.7.43). Catalysed by N-acylneuraminate cytidylyltransferase: N564_01109.

## Further reactions
  UDP-N-acetyl-alpha-D-glucosamine => UDP-2-acetamido-4-dehydro-2,6-dideoxyglucose. UDP-N-acetyl-alpha-D-glucosamine <=> UDP-2-acetamido-4-dehydro-2,6-dideoxyglucose + H2O (R10266, EC 4.2.1.135). Catalysed by UDP-N-acetylglucosamine 4,6-dehydratase: N564_01088.
  UDP-glucose => UDP-glucuronate. UDP-glucose + H2O + 2 NAD+ <=> UDP-glucuronate + 2 NADH + 2 H+ (R00286, EC 1.1.1.22). Catalysed by UDPglucose 6-dehydrogenase: N564_01435.
  N-Acetyl-D-mannosamine 6-phosphate <=> N-Acetylneuraminate 9-phosphate. N-Acetylneuraminate 9-phosphate + Orthophosphate <=> N-Acetyl-D-mannosamine 6-phosphate + Phosphoenolpyruvate + H2O (R04435, EC 2.5.1.56). Catalysed by N-acetylneuraminate synthase: N564_01107.
  UDP-2-acetamido-2-deoxy-alpha-D-ribo-hex-3-uluronate => UDP-2-acetamido-3-amino-2,3-dideoxy-alpha-D-glucuronate. UDP-2-acetamido-2-deoxy-alpha-D-ribo-hex-3-uluronate + L-Glutamate <=> UDP-2-acetamido-3-amino-2,3-dideoxy-alpha-D-glucuronate + 2-Oxoglutarate (R10141, EC 2.6.1.98). Catalysed by UDP-2-acetamido-2-deoxy-ribo-hexuluronate aminotransferase: N564_00492.
  dTDP-4-oxo-6-deoxy-D-glucose <=> dTDP-4-dehydro-beta-L-rhamnose (R06514, EC 5.1.3.13). Catalysed by dTDP-4-dehydrorhamnose 3,5-epimerase: N564_01429.
  GDP-4-dehydro-6-deoxy-D-mannose => GDP-4-amino-4,6-dideoxy-alpha-D-mannose. GDP-4-amino-4,6-dideoxy-alpha-D-mannose + 2-Oxoglutarate <=> GDP-4-dehydro-6-deoxy-D-mannose + L-Glutamate (R10460, EC 2.6.1.102). Catalysed by perosamine synthetase: N564_01337.
  GDP-4-dehydro-6-deoxy-D-mannose => GDP-L-fucose. GDP-L-fucose + NADP+ <=> GDP-4-dehydro-6-deoxy-D-mannose + NADPH + H+ (R05692, EC 1.1.1.271). Catalysed by GDP-L-fucose synthase: N564_01426.
  N-Glycoloyl-neuraminate <=> CMP-N-glycoloylneuraminate. CTP + N-Glycoloyl-neuraminate <=> Diphosphate + CMP-N-glycoloylneuraminate (R04215, EC 2.7.7.43). Catalysed by N-acylneuraminate cytidylyltransferase: N564_01109.
  D-Glucose 1-phosphate <=> UDP-glucose. UTP + D-Glucose 1-phosphate <=> Diphosphate + UDP-glucose (R00289, EC 2.7.7.9). Catalysed by UTP--glucose-1-phosphate uridylyltransferase: N564_01527.
  N-Acetyl-alpha-D-glucosamine 1-phosphate => UDP-N-acetyl-alpha-D-glucosamine. UTP + N-Acetyl-alpha-D-glucosamine 1-phosphate <=> Diphosphate + UDP-N-acetyl-alpha-D-glucosamine (R00416, EC 2.7.7.23). Catalysed by bifunctional UDP-N-acetylglucosamine pyrophosphorylase / glucosamine-1-phosphate N-acetyltransferase: glmU (N564_00798).

## Other genes on the map
  N564_01099: UDP-galactose-4-epimerase [K01784; EC 5.1.3.2]
  N564_01433: UDP-galactopyranose mutase [K01854; EC 5.4.99.9]

Name of this pathway: O-Antigen nucleotide sugar biosynthesis - Campylobacter jejuni subsp. jejuni 00-2426
KEGG pathway cjej00541
Class: Metabolism > Glycan biosynthesis and metabolism

## Modules complete in this genome
  CMP-KDO biosynthesis, ribulose-5P => CMP-KDO (M00063)
  ADP-LDmanHep biosynthesis, sedoheptulose-7P => ADP-LDmanHep (M00064)
  CMP-Neu5Ac biosynthesis, bacteria, UDP-GlcNAc => CMP-Neu5Ac (M00922)
  GDP-DDmanHep biosynthesis, sedoheptulose-7P => GDP-DDmanHep (M01028)
  CMP-Pse5Ac7Ac biosynthesis, UDP-GlcNAc => CMP-Pse5Ac7Ac (M01007)
  UDP-BacNAc4NAc biosynthesis, UDP-GlcNAc => UDP-BacNAc4NAc (M01010)
  CMP-Leg5Ac7Ac biosynthesis, UDP-BacNAc4NAc => CMP-Leg5Ac7Ac (M01011)
